Glycine, serine and threonine metabolism in Saccharomyces cerevisiae S288C
Subsystem of Model Exported from COBRA Toolbox (hongzhonglu/yeast_GEM_multi_omics_analysis), a genome-scale metabolic model of Saccharomyces cerevisiae S288C. It holds 28 reactions and 23 genes.

1. aspartate kinase
   ATP + L-aspartate → 4-phospho-L-aspartate + ADP  (cytoplasm)
   Genes: HOM3 [YER052C]

2. aspartate-semialdehyde dehydrogenase
   4-phospho-L-aspartate + H+ + NADPH → L-aspartate 4-semialdehyde + NADP(+) + phosphate  (cytoplasm)
   Genes: HOM2 [YDR158W]

3. homoserine dehydrogenase (NADH)
   H+ + L-aspartate 4-semialdehyde + NADH → L-homoserine + NAD  (cytoplasm)
   Genes: HOM6 [YJR139C]

4. homoserine kinase
   ATP + L-homoserine → ADP + H+ + O-phospho-L-homoserine  (cytoplasm)
   Genes: THR1 [YHR025W]

5. threonine synthase
   H2O + O-phospho-L-homoserine → L-threonine + phosphate  (cytoplasm)
   Genes: THR4 [YCR053W]

6. L-threonine deaminase
   L-threonine → 2-oxobutanoate + ammonium  (cytoplasm)
   Genes: CHA1 [YCL064C]

7. threonine aldolase
   L-threonine → acetaldehyde + L-glycine  (cytoplasm)
   Genes: GLY1 [YEL046C]

8. glycine hydroxymethyltransferase
   L-serine + THF ⇌ 5,10-methylenetetrahydrofolate + H2O + L-glycine  (cytoplasm)
   Genes: SHM2 [YLR058C]
   Note: alternative MetaNetX ID MNXR124474 (PR #220)

9. homoserine dehydrogenase (NADP)
   H+ + L-aspartate 4-semialdehyde + NADPH → L-homoserine + NADP(+)  (cytoplasm)
   Genes: HOM6 [YJR139C]

10. L-allo-threonine dehydrogenase
   L-allothreonine + NADP(+) ⇌ H+ + L-2-amino-3-oxobutanoate + NADPH  (cytoplasm)
   Genes: ORA1 [YMR226C]

11. glycine C-acetyltransferase
   CoA + L-2-amino-3-oxobutanoate → acetyl-CoA + L-glycine  (cytoplasm)

12. L-2-amino-3-oxobutanoate decarboxylation (spontaneous)
   H+ + L-2-amino-3-oxobutanoate → aminoacetone + CO2  (cytoplasm)

13. Aminoacetone:oxygen oxidoreductase(deaminating)(flavin-containing)
   aminoacetone + H2O + oxygen → ammonium + hydrogen peroxide + methylglyoxal  (cytoplasm)

14. L-serine dehydrogenase
   L-serine + NADP(+) → H+ + L-alpha-formylglycine + NADPH  (cytoplasm)
   Genes: ORA1 [YMR226C]

15. glycine hydroxymethyltransferase
   L-serine + THF ⇌ 5,10-methylenetetrahydrofolate + H2O + L-glycine  (cytoplasm)
   Genes: SHM1 [YBR263W]
   Note: alternative MetaNetX ID MNXR124474 (PR #220)

16. glycine cleavage system
   L-glycine + NAD + THF → 5,10-methylenetetrahydrofolate + ammonium + CO2 + NADH  (cytoplasm)
   Genes: GCV3 [YAL044C] and GCV1 [YDR019C] and LPD1 [YFL018C] and GCV2 [YMR189W]

17. glycine-cleavage complex (lipoamide)
   dihydrolipoamide + NAD → H+ + lipoamide + NADH  (cytoplasm)
   Genes: (GCV3 [YAL044C] and GCV1 [YDR019C] and LPD1 [YFL018C] and GCV2 [YMR189W]) or (KGD2 [YDR148C] and LPD1 [YFL018C] and KGD1 [YIL125W])

18. L-allo-threonine aldolase
   L-allothreonine → acetaldehyde + L-glycine  (cytoplasm)
   Genes: GLY1 [YEL046C]

19. L-threonine deaminase
   L-threonine → 2-oxobutanoate + ammonium  (cytoplasm)
   Genes: ILV1 [YER086W]

20. phosphoglycerate dehydrogenase
   3-phosphonato-D-glycerate(3-) + NAD → 3-phospho-hydroxypyruvate + H+ + NADH  (cytoplasm)
   Genes: SER3 [YER081W] or SER33 [YIL074C]

21. phosphoserine transaminase
   3-phospho-hydroxypyruvate + L-glutamate → 2-oxoglutarate + 3-phospho-serine  (cytoplasm)
   Genes: SER1 [YOR184W]

22. phosphoglycerate dehydrogenase
   NAD + 2-hydroxyglutarate ⇌ 2-oxoglutarate + H+ + NADH  (cytoplasm)
   Genes: SER33 [YIL074C] or SER3 [YER081W]
   Note: metabolites observed in metabolomics data (PR #156)

23. phosphoserine phosphatase (L-serine)
   3-phospho-serine + H2O → L-serine + phosphate  (cytoplasm)
   Genes: SER2 [YGR208W]

24. cystathionine beta-synthase
   L-homocysteine + L-serine → H2O + L-cystathionine  (cytoplasm)
   Genes: CYS4 [YGR155W]

25. L-serine deaminase
   L-serine → ammonium + pyruvate  (cytoplasm)
   Genes: CHA1 [YCL064C]

26. acid phosphatase / phosphotransferase
   H2O + O-phospho-L-threonine → L-threonine + phosphate  (cytoplasm)

27. D-O-Phosphoserine phosphohydrolase
   H2O + O-phosphonatooxy-D-serine(2-) ⇌ phosphate + D-Serine  (cytoplasm)

28. D-serine ammonia-lyase
   D-Serine → ammonium + pyruvate  (cytoplasm)
   Genes: DSD1 [YGL196W]
   Note: added after new annotation (PR #142) | rxnDirection curated (PR #227)